Lactobacillus pobuzihii E100301 = KCTC 13174 (Tjmoutinho/Lactobacillus): Starch and sucrose metabolism
Organism: Ligilactobacillus pobuzihii E100301 = KCTC 13174
9 reactions and 8 genes.
The model file names no subsystems; reactions are grouped by the subsystem or pathway that their identifiers have in BiGG, VMH, KEGG or MetaCyc, so a group may be only a fragment of its pathway.

reaction | equation | compartment | EC | gene rule | PMID
rxn01966_c: alpha,alpha-Trehalose:orthophosphate beta-D-glucosyltransferase | Phosphate + TRHL <-> D-Glucose + beta-D-Glucose 1-phosphate | cytosol | 2.4.1.64 | 1242253_._4_._peg_._833 | -
rxn01132_c: Maltose:phosphate 1-beta-D-glucosyltransferase | Phosphate + Maltose <-> D-Glucose + beta-D-Glucose 1-phosphate | cytosol | 2.4.1.8 | 1242253_._4_._peg_._833 | -
rxn00606_c: alpha,alpha-Trehalose-6-phosphate phosphoglucohydrolase | H2O + Trehalose 6-phosphate <-> D-Glucose + D-glucose-6-phosphate | cytosol | 3.2.1.122, 3.2.1.93 | 1242253_._4_._peg_._1393 or 1242253_._4_._peg_._812 | -
rxn05746_c: Maltodextrin glucosidase (maltotriose) | H2O + Amylotriose <-> D-Glucose + Maltose | cytosol | 2.4.1.8, 3.2.1.20 | 1242253_._4_._peg_._1191 or 1242253_._4_._peg_._829 | -
rxn00022_c: maltose glucohydrolase | H2O + Maltose -> 2 D-Glucose | cytosol | 3.2.1.20 | 1242253_._4_._peg_._1191 or 1242253_._4_._peg_._829 | -
rxn01967_c: beta-D-Glucose 1-phosphate 1,6-phosphomutase | beta-D-Glucose 1-phosphate <-> beta-D-Glucose 6-phosphate | cytosol | 5.4.2.6 | 1242253_._4_._peg_._832 or 1242253_._4_._peg_._832 | -
rxn00020_c: cellobiose glucohydrolase | H2O + CELB -> 2 beta-D-Glucose | cytosol | 3.2.1.21 | 1242253_._4_._peg_._1084 | -
rxn01215_c: 3-phospho-D-glyceroyl-phosphate:alpha-D-glucose-1-phosphate 6-phosphotransferase | H+ + Glucose-1-phosphate + 1,3-Bisphospho-D-glycerate <-> 3-Phosphoglycerate + alpha-D-glucose-1,6-biphosphate | cytosol | 2.7.1.106 | 1242253_._4_._peg_._151 | -
rxn00222_c: cellobiose glucohydrolase | H2O + CELB -> 2 D-Glucose | cytosol | 3.2.1.21, 3.2.1.74 | 1242253_._4_._peg_._1084 | -

Genes: 1242253_._4_._peg_._1191, 1242253_._4_._peg_._829, 1242253_._4_._peg_._833, 1242253_._4_._peg_._1084, 1242253_._4_._peg_._151, 1242253_._4_._peg_._832, 1242253_._4_._peg_._1393, 1242253_._4_._peg_._812